Murein Recycling in Streptomyces coelicolor A3(2)
Subsystem of sco_target_model_sco_complete (kaist-sbml/gem), a genome-scale metabolic model of Streptomyces coelicolor A3(2). It holds 11 reactions and 7 genes.

1. tetrapeptide L,D-carboxypeptidase
   H2O + L-alanine-D-glutamate-meso-2,6-diaminoheptanedioate-D-alanine -> D-Alanine + L-alanine-D-glutamate-meso-2,6-diaminoheptanedioate  (cytoplasm)
   Genes: SCO6489

2. L-alanyl-gamma-D-glutamyl-meso-diaminopimelate hydrolase
   L-alanine-D-glutamate-meso-2,6-diaminoheptanedioate + H2O -> L-alanine-D-glutamate + meso-2,6-Diaminoheptanedioate  (cytoplasm)
   Genes: SCO1948

3. N-acetylglucosamine kinase, EC 2.7.1.59
   ATP + N-Acetyl-D-glucosamine -> ADP + N-Acetyl-D-glucosamine 6-phosphate + H+  (cytoplasm)
   Genes: SCO6260 or SCO4285

4. N-Acetyl-D-glucosamine(anhydrous)N-Acetylmuramyl-tetrapeptide L,D-carboxypeptidase
   N-Acetyl-D-glucosamine(anhydrous)N-Acetylmuramyl-tetrapeptide + H2O -> N-Acetyl-D-glucosamine(anhydrous)N-Acetylmuramyl-tripeptide + D-Alanine  (cytoplasm)
   Genes: SCO6489

5. anhydrous-N-Acetylmuramyl-tetrapeptide L,D-carboxypeptidase
   H2O + 1,6-anhydrous-N-Acetylmuramyl-tetrapeptide -> 1,6-anhydrous-N-Acetylmuramyl-tripeptide + D-Alanine  (cytoplasm)
   Genes: SCO6489

6. 1,6-anhydrous-N-Acetylmuramate kinase
   1,6-anhydrous-N-Acetylmuramate + ATP + H2O -> ADP + H+ + N-acetylmuramate 6-phosphate  (cytoplasm)
   Genes: SCO7595

7. murein D,D-endopeptidase (murein4px4p)
   H2O + two disacharide linked murein units, tetrapeptide corsslinked tetrapeptide (A2pm->D-ala) (middle of chain) -> two linked disacharide tetrapeptide murein units (uncrosslinked, middle of chain)  (cytoplasm)
   Genes: SCO6131 or SCO3408

8. murein D,D-endopeptidase (murein3px4p)
   two disacharide linked murein units, tripeptide crosslinked tetrapeptide (A2pm->D-ala) (middle of chain) + H2O -> two linked disacharide tetrapeptide and tripeptide murein units (uncrosslinked, middle of chain)  (cytoplasm)
   Genes: SCO6131 or SCO3408

9. murein D,D-endopeptidase (murein5px4p)
   two disacharide linked murein units, pentapeptide crosslinked tetrapeptide (A2pm->D-ala) (middle of chain) + H2O -> two linked disacharide pentapeptide and tetrapeptide murein units (uncrosslinked, middle of chain)  (cytoplasm)
   Genes: SCO6131 or SCO3408

10. murein D,D-endopeptidase (murein4px4px4p)
   three disacharide linked murein units (tetrapeptide crosslinked tetrapeptide (A2pm->D-ala) & tetrapeptide corsslinked tetrapeptide (A2pm->D-ala)) (middle of chain) + H2O -> three disacharide linked murein units (tetrapeptide crosslinked tetrapeptide (A2pm->D-ala), one uncrosslinked tetrapaptide) (middle of chain)  (cytoplasm)
   Genes: SCO6131 or SCO3408

11. UDP-N-acetylmuramoyl-L-alanyl-D-gamma-glutamyl-meso-2,6-diaminopimelate-D-alanine L,D-carboxypeptidase
   UDP-N-acetylmuramoyl-L-alanyl-D-gamma-glutamyl-meso-2,6-diaminopimelate-D-alanine + H2O -> D-Alanine + UDP-N-acetylmuramoyl-L-alanyl-D-gamma-glutamyl-meso-2,6-diaminopimelate  (cytoplasm)
   Genes: SCO6489

Genes: SCO6489, SCO6260, SCO4285, SCO7595, SCO1948, SCO6131, SCO3408